One subsystem of bin6.mdl (vicru93/Community-scale-metabolic-modelling-in-AD), a genome-scale metabolic model of an organism or community that the file does not name: 5 reactions and 6 genes.
The model file names no subsystems; reactions are grouped by the subsystem or pathway that their identifiers have in BiGG, VMH, KEGG or MetaCyc, so a group may be only a fragment of its pathway.

1. 1,4-dihydroxy-2-naphthoate octaprenyltransferase, EC 2.5.1.74
   1-4-Dihydroxy-2-naphthoate + Farnesylfarnesylgeraniol => CO2 + PPi + 2-Demethylmenaquinol 8  (cytosol)
   Genes: bin6.fa_assembly.RAST.CDS.293 and bin6.fa_assembly.RAST.CDS.293_mRNA

2. S-adenosylmethione:2-demthylmenaquinole methyltransferase (menaquinone 8), EC 2.1.1.163
   S-Adenosyl-L-methionine + 2-Demethylmenaquinol 8 <=> S-Adenosyl-homocysteine + H+ + Menaquinol 8  (cytosol)
   Genes: bin6.fa_assembly.RAST.CDS.78 and bin6.fa_assembly.RAST.CDS.78_mRNA

3. GTP 7,8-8,9-dihydrolase, EC 3.5.4.16
   H2O + GTP => Formate + H+ + 7,8-Dihydroneopterin 3'-triphosphate  (cytosol)
   Genes: bin6.fa_assembly.RAST.CDS.3166 or bin6.fa_assembly.RAST.CDS.68

4. 5-demethylubiquinone-8 methyltransferase, EC 2.1.1.64
   2-Octaprenyl-3-methyl-5-hydroxy-6-methoxy-1,4-benzoquinol + S-Adenosyl-L-methionine => S-Adenosyl-homocysteine + H+ + Ubiquinol-8  (cytosol)

5. 2-Octaprenyl-6-methoxy-benzoquinol methylase, EC 2.1.1.201
   S-Adenosyl-L-methionine + 2-Octaprenyl-6-methoxy-1,4-benzoquinol => S-Adenosyl-homocysteine + H+ + 2-Octaprenyl3-methyl-6-methoxy- 1,4-benzoquinol  (cytosol)

Subsystem: superpathway of chorismate metabolism